Path2Models BMID000000141410: C5-Branched dibasic acid metabolism
Organism: Streptococcus mitis (strain B6)
5 reactions and 9 genes.
The model assigns no subsystems; reactions are grouped by the KEGG pathway of their KEGG reaction, so a group may be only a fragment of its pathway. Arrows are two-way because the pipeline did not curate directions.

- H2O + citraconate(2-) ⇌ D-erythro-3-methylmalate(2-) in the intracellular. R03898 (EC 4.2.1.35), encoded by smi_1214 or smi_1215.
- NADH(2-) + CO(2) + 2-oxobutanoate ⇌ D-erythro-3-methylmalate(2-) + NAD(+) in the intracellular. (2R,3S)-3-methylmalate:NAD+ oxidoreductase (EC 1.1.1.85, 1.1.1.n5), encoded by smi_1217.
- H2O + citraconate(2-) ⇌ D-citramalate(2-) in the intracellular. (R)-2-Methylmalate hydro-lyase (EC 4.2.1.35), encoded by smi_1214 or smi_1215.
- H(+) + 2 pyruvate ⇌ CO(2) + 2-acetyllactate in the intracellular. pyruvate:pyruvate acetaldehydetransferase (decarboxylating) (EC 2.2.1.6, 4.1.3.18), encoded by smi_1824 or smi_1825 or MetaCyc_GC91_1829_MONOMER or MetaCyc_GC91_1833_MONOMER.
- H(+) + 2-acetyllactate ⇌ CO(2) + (R)-acetoin in the intracellular. 2-Acetolactate carboxy-lyase (EC 4.1.1.5), encoded by smi_0740 or MetaCyc_GC91_723_MONOMER.

Genes: smi_1214, smi_1215, smi_1217, smi_1824, smi_1825, MetaCyc_GC91_1829_MONOMER, MetaCyc_GC91_1833_MONOMER, smi_0740, MetaCyc_GC91_723_MONOMER